Transport, extracellular in Staphylococcus epidermidis VCU125 (part 1 of 2)
Subsystem of AGORA2 Staphylococcus epidermidis VCU125, a genome-scale metabolic model of Staphylococcus epidermidis VCU125, version 2.01. It holds 177 reactions and 145 genes.

- 2-Oxobutanoate [extracellular space] + H+ [extracellular space] <=> 2-Oxobutanoate [cytosol] + H+ [cytosol]. 2-Oxobutanoate transport via proton symport, reversible, no gene assigned.
- Acetaldehyde [extracellular space] <=> Acetaldehyde [cytosol]. Acetaldehyde Reversible Transport, no gene assigned. MetaNetX MNXR95212.
- N-acetyl-D-glucosamine [extracellular space] + Phosphoenolpyruvate [cytosol] => N-acetyl-D-glucosamine 6-phosphate(2-) [cytosol] + Pyruvate [cytosol]. N-Acetyl-D-glucosamine transport via PEP:Pyr PTS (EC 2.7.1.69), encoded by SEVCU125_RS02005 and SEVCU125_RS02005 and unknown gene and SEVCU125_RS10275. MetaNetX MNXR81468.
- (R)-Acetoin [extracellular space] <=> (R)-Acetoin [cytosol]. R acetoin diffusion, no gene assigned.
- Acetate [extracellular space] <=> Acetate [cytosol]. acetate transporter, no gene assigned.
- Adenosine [extracellular space] + H+ [extracellular space] <=> Adenosine [cytosol] + H+ [cytosol]. Adenosine Transport Cnt3, encoded by SEVCU125_RS04195. MetaNetX MNXR491.
- Adenosylcobalamin [extracellular space] + ATP [cytosol] + H2O [cytosol] => Adenosylcobalamin [cytosol] + ADP [cytosol] + H+ [cytosol] + phosphate [cytosol]. Adenosylcobalamin transport via ABC system, encoded by 904341.3.495_55.peg. MetaNetX MNXR79875.
- 2-Oxoglutarate [extracellular space] + H+ [extracellular space] <=> 2-Oxoglutarate [cytosol] + H+ [cytosol]. 2-oxoglutarate reversible transport via symport, encoded by SEVCU125_RS10825. MetaNetX MNXR599.
- L-alanyl-L-aspartate [extracellular space] + ATP [cytosol] + H2O [cytosol] => ADP [cytosol] + L-alanyl-L-aspartate [cytosol] + H+ [cytosol] + phosphate [cytosol]. L-alanyl-L-aspartate transport via ABC system, encoded by SEVCU125_RS02980 or SEVCU125_RS02990 or SEVCU125_RS02985 or SEVCU125_RS10615 or SEVCU125_RS02975. MetaNetX MNXR66728.
- L-alanyl-L-glutamine [extracellular space] + ATP [cytosol] + H2O [cytosol] => ADP [cytosol] + L-alanyl-L-glutamine [cytosol] + H+ [cytosol] + phosphate [cytosol]. L-alanyl-L-glutamine transport via ABC system, encoded by SEVCU125_RS02980 or SEVCU125_RS02990 or SEVCU125_RS02985 or SEVCU125_RS10615 or SEVCU125_RS02975. MetaNetX MNXR66733.
- L-alanyl-L-glutamate [extracellular space] + ATP [cytosol] + H2O [cytosol] => ADP [cytosol] + L-alanyl-L-glutamate [cytosol] + H+ [cytosol] + phosphate [cytosol]. L-alanyl-L-glutamate transport via ABC system, encoded by SEVCU125_RS02980 or SEVCU125_RS02990 or SEVCU125_RS02985 or SEVCU125_RS10615 or SEVCU125_RS02975. MetaNetX MNXR27782.
- L-alanylglycine [extracellular space] + ATP [cytosol] + H2O [cytosol] => ADP [cytosol] + L-alanylglycine [cytosol] + H+ [cytosol] + phosphate [cytosol]. L-alanylglycine transport via ABC system, encoded by SEVCU125_RS02980 or SEVCU125_RS02990 or SEVCU125_RS02985 or SEVCU125_RS10615 or SEVCU125_RS02975. MetaNetX MNXR66734.
- L-alanyl-L-histidine [extracellular space] + ATP [cytosol] + H2O [cytosol] => ADP [cytosol] + L-alanyl-L-histidine [cytosol] + H+ [cytosol] + phosphate [cytosol]. L-alanyl-L-histidine transport via ABC system, encoded by SEVCU125_RS02980 or SEVCU125_RS02990 or SEVCU125_RS02985 or SEVCU125_RS10615 or SEVCU125_RS02975. MetaNetX MNXR66735.
- L-alanyl-L-leucine [extracellular space] + ATP [cytosol] + H2O [cytosol] => ADP [cytosol] + L-alanyl-L-leucine [cytosol] + H+ [cytosol] + phosphate [cytosol]. L-alanyl-L-leucine transport via ABC system, encoded by SEVCU125_RS02980 or SEVCU125_RS02990 or SEVCU125_RS02985 or SEVCU125_RS10615 or SEVCU125_RS02975. MetaNetX MNXR66736.
- L-alanine [extracellular space] <=> L-alanine [cytosol]. Transport of Alanine via Pat4, encoded by 904341.3.613.peg or 904341.3.1314.peg or 904341.3.2248.peg.
- L-alanyl-L-threonine [extracellular space] + ATP [cytosol] + H2O [cytosol] => ADP [cytosol] + L-alanyl-L-threonine [cytosol] + H+ [cytosol] + phosphate [cytosol]. L-alanyl-L-threonine transport via ABC system, encoded by SEVCU125_RS02980 or SEVCU125_RS02990 or SEVCU125_RS02985 or SEVCU125_RS10615 or SEVCU125_RS02975. MetaNetX MNXR79909.
- L-alanine [extracellular space] + H+ [extracellular space] => L-alanine [cytosol] + H+ [cytosol]. L-alanine transport in via proton symport, encoded by SEVCU125_RS05935.
- Allantoin [extracellular space] + H+ [extracellular space] <=> Allantoin [cytosol] + H+ [cytosol]. Allatoin transport in via proton symport, encoded by SEVCU125_RS07085 or WP_002456727.1. MetaNetX MNXR81660.
- Arbutin [extracellular space] + Phosphoenolpyruvate [cytosol] => Arbutin 6-phosphate [cytosol] + Pyruvate [cytosol]. arbutin transport via PEP:Pyr PTS, encoded by unknown genes and SEVCU125_RS10275 and unknown genes. MetaNetX MNXR27756.
- L-arabinose [extracellular space] + ATP [cytosol] + H2O [cytosol] => ADP [cytosol] + L-arabinose [cytosol] + H+ [cytosol] + phosphate [cytosol]. L-arabinose transport via ABC system (EC 3.6.3.17), encoded by SEVCU125_RS02570. MetaNetX MNXR774.
- Arsenobetaine [extracellular space] + ATP [cytosol] + H2O [cytosol] => ADP [cytosol] + Arsenobetaine [cytosol] + H+ [cytosol] + phosphate [cytosol]. arsenobetaine transport in via ABC system, encoded by unknown gene and SEVCU125_RS04925 and unknown gene. MetaNetX MNXR79898.
- Arsenobetaine [extracellular space] + H+ [extracellular space] <=> Arsenobetaine [cytosol] + H+ [cytosol]. arsenobetaine transport in via proton symport, encoded by SEVCU125_RS11150 or SEVCU125_RS05900. MetaNetX MNXR79899.
- arsenite [extracellular space] <=> arsenite [cytosol]. arsenite transport via diffusion, encoded by SEVCU125_RS03445 or SEVCU125_RS04435 or SEVCU125_RS04430. MetaNetX MNXR854.
- arsenate [extracellular space] <=> arsenate [cytosol]. Arsenate transport via permease, encoded by SEVCU125_RS04430 or SEVCU125_RS04435 or SEVCU125_RS03445. MetaNetX MNXR66725.
- L-aspartate [extracellular space] + H+ [extracellular space] <=> L-aspartate [cytosol] + H+ [cytosol]. L-aspartate reversible transport via proton symport, encoded by SEVCU125_RS07450. MetaNetX MNXR873.
- Benzamide [extracellular space] + H+ [extracellular space] <=> Benzamide [cytosol] + H+ [cytosol]. Benzamide transport via proton symport, no gene assigned.
- benzoate [cytosol] => benzoate [extracellular space]. beta-glucuronidase reaction product export Benzoate, no gene assigned.
- calcium(2+) [extracellular space] + H+ [cytosol] => calcium(2+) [cytosol] + H+ [extracellular space]. Calcium transport via proton antiport, irreversible, no gene assigned. MetaNetX MNXR1036.
- ATP [cytosol] + Cadmium [cytosol] + H2O [cytosol] => ADP [cytosol] + Cadmium [extracellular space] + H+ [cytosol] + phosphate [cytosol]. cadmium transport out via ABC system (EC 3.6.3.3, 3.6.3.46), encoded by SEVCU125_RS08840 or SEVCU125_RS03580 or SEVCU125_RS03410 or SEVCU125_RS03585. MetaNetX MNXR19981.
- Cadmium [cytosol] + H+ [extracellular space] + potassium [extracellular space] <=> Cadmium [extracellular space] + H+ [cytosol] + potassium [cytosol]. cadmium transport out via antiport, reversible, encoded by SEVCU125_RS08825. MetaNetX MNXR79902.
- potassium [extracellular space] <=> potassium [cytosol]. potassium transport via uniport reversible (facilitated diffusion), no gene assigned. MetaNetX MNXR3189.
- H+ [extracellular space] + potassium [cytosol] => H+ [cytosol] + potassium [extracellular space]. potassium proton antiporter irreversible, encoded by SEVCU125_RS10295.
- ATP [cytosol] + H2O [cytosol] + potassium [extracellular space] => ADP [cytosol] + H+ [extracellular space] + potassium [cytosol] + phosphate [cytosol]. H+/K+ Gastric/Non-Gastric P-ATPase And ABC ATPase (EC 3.6.3.10, 3.6.3.12), encoded by SEVCU125_RS01755 or SEVCU125_RS01750 or SEVCU125_RS01760. MetaNetX MNXR100657.
- potassium [cytosol] + Ammonium [extracellular space] => potassium [extracellular space] + Ammonium [cytosol]. ammonium transport out via K+ antiport, encoded by SEVCU125_RS01075. MetaNetX MNXR83450.
- H+ [extracellular space] + potassium [extracellular space] + Zinc [cytosol] <=> H+ [cytosol] + potassium [cytosol] + Zinc [extracellular space]. Zinc transport out via antiport, encoded by SEVCU125_RS08825. MetaNetX MNXR27629.
- ATP [cytosol] + H2O [cytosol] + Zinc [extracellular space] => ADP [cytosol] + H+ [cytosol] + phosphate [cytosol] + Zinc [cytosol]. zinc transport via ABC system (EC 3.6.3.5), encoded by SEVCU125_RS01490 and SEVCU125_RS01495 and (SEVCU125_RS00365 or SEVCU125_RS10570). MetaNetX MNXR5385.
- ATP [cytosol] + L-cysteinylglycine [extracellular space] + H2O [cytosol] => ADP [cytosol] + L-cysteinylglycine [cytosol] + H+ [cytosol] + phosphate [cytosol]. L-cysteinylglycine transport via ABC system, encoded by SEVCU125_RS02980 or SEVCU125_RS02990 or SEVCU125_RS02985 or SEVCU125_RS10615 or SEVCU125_RS02975. MetaNetX MNXR1130.
- ATP [cytosol] + Choline [extracellular space] + H2O [cytosol] => ADP [cytosol] + Choline [cytosol] + H+ [cytosol] + phosphate [cytosol]. choline transport via ABC system, encoded by ((SEVCU125_RS10685 or SEVCU125_RS00130) and (SEVCU125_RS00115 or SEVCU125_RS10700) and (SEVCU125_RS00120 or SEVCU125_RS10695) and (SEVCU125_RS10690 or SEVCU125_RS00125)) or SEVCU125_RS04920. MetaNetX MNXR1145.
- Choline [extracellular space] + H+ [extracellular space] <=> Choline [cytosol] + H+ [cytosol]. choline transport via proton symport, reversible, encoded by SEVCU125_RS06920. MetaNetX MNXR1146.
- ATP [cytosol] + Choline sulfate [extracellular space] + H2O [cytosol] => ADP [cytosol] + Choline sulfate [cytosol] + H+ [cytosol] + phosphate [cytosol]. Choline ABC transport, encoded by (SEVCU125_RS00125 or SEVCU125_RS10690) and (SEVCU125_RS10695 or SEVCU125_RS00120) and (SEVCU125_RS10685 or SEVCU125_RS00130) and (SEVCU125_RS00115 or SEVCU125_RS10700). MetaNetX MNXR1157.
- CO2 [extracellular space] <=> CO2 [cytosol]. CO2 Transporter via Diffusion, no gene assigned. MetaNetX MNXR96810.
- Co2+ [cytosol] <=> Co2+ [extracellular space]. cobalt transport in/out via permease (no H+), encoded by SEVCU125_RS07480 or SEVCU125_RS06870. MetaNetX MNXR82021.
- ATP [cytosol] + L-Carnitine [extracellular space] + H2O [cytosol] => ADP [cytosol] + L-Carnitine [cytosol] + H+ [cytosol] + phosphate [cytosol]. L-carnitine transport via ABC system, encoded by (SEVCU125_RS00120 or SEVCU125_RS10695) and (SEVCU125_RS00125 or SEVCU125_RS10690) and (SEVCU125_RS10700 or SEVCU125_RS00115) and (SEVCU125_RS00130 or SEVCU125_RS10685). MetaNetX MNXR93923.
- cytosine [extracellular space] + H+ [extracellular space] => cytosine [cytosol] + H+ [cytosol]. cytosine transport in via proton symport, encoded by SEVCU125_RS07085.
- ATP [cytosol] + crotonobetaine [extracellular space] + H2O [cytosol] => ADP [cytosol] + crotonobetaine [cytosol] + H+ [cytosol] + phosphate [cytosol]. Crotono-betaine ABC transport, encoded by unknown gene and SEVCU125_RS04925 and unknown gene. MetaNetX MNXR1315.
- L-cysteine [extracellular space] + H+ [extracellular space] <=> L-cysteine [cytosol] + H+ [cytosol]. L-cysteine reversible transport via proton symport, no gene assigned.
- Cytidine [extracellular space] + H+ [extracellular space] <=> Cytidine [cytosol] + H+ [cytosol]. Cytidine Transport in via Proton Symport, Reversible, encoded by SEVCU125_RS04195. MetaNetX MNXR1379.
- Diacetyl [cytosol] + H+ [extracellular space] => Diacetyl [extracellular space] + H+ [cytosol]. diacetyl transport out via proton antiport, no gene assigned.
- 2-deoxyadenosine [extracellular space] + H+ [extracellular space] <=> 2-deoxyadenosine [cytosol] + H+ [cytosol]. deoxyadenosine transport in via proton symport reversible, encoded by unknown gene and SEVCU125_RS04195. MetaNetX MNXR1406.
- D-alanine [extracellular space] + H+ [extracellular space] <=> D-alanine [cytosol] + H+ [cytosol]. D-Alanine Transport via Proton Symport, encoded by (SEVCU125_RS00065 or SEVCU125_RS04635 or SEVCU125_RS08155) or SEVCU125_RS05935 or (unknown gene and (SEVCU125_RS08155 or SEVCU125_RS00065 or SEVCU125_RS04635)). MetaNetX MNXR97135.
- Deoxycytidine [extracellular space] + H+ [extracellular space] <=> Deoxycytidine [cytosol] + H+ [cytosol]. deoxycytidine transport in via proton symport reversible, encoded by SEVCU125_RS04195. MetaNetX MNXR1480.
- ATP [cytosol] + Gemcitabine [extracellular space] + H2O [cytosol] => ADP [cytosol] + Gemcitabine [cytosol] + H+ [cytosol] + phosphate [cytosol]. Gemcitabine (2,2-difluorodeoxycytidine) Purine nucleoside ABC transporter, no gene assigned.
- 2,2-Difluorodeoxyuridine [cytosol] => 2,2-Difluorodeoxyuridine [extracellular space]. 2,2-Difluorodeoxyuridine export, no gene assigned.
- Deoxyguanosine [extracellular space] + H+ [extracellular space] => Deoxyguanosine [cytosol] + H+ [cytosol]. deoxyguanosine transport in via proton symport, encoded by SEVCU125_RS04195. MetaNetX MNXR1529.
- Deoxyinosine [extracellular space] + H+ [extracellular space] => Deoxyinosine [cytosol] + H+ [cytosol]. deoxyinosine transport in via proton symport, encoded by SEVCU125_RS04195. MetaNetX MNXR1603.
- ATP [cytosol] + 2-deoxy-D-ribose [extracellular space] + H2O [cytosol] => ADP [cytosol] + 2-deoxy-D-ribose [cytosol] + H+ [cytosol] + phosphate [cytosol]. Deoxyribose transport via ABC system, encoded by unknown genes and SEVCU125_RS11015. MetaNetX MNXR53371.
- H+ [extracellular space] + D-serine [extracellular space] <=> H+ [cytosol] + D-serine [cytosol]. d_Serine transport via proton symport, encoded by SEVCU125_RS08155 or SEVCU125_RS00065 or SEVCU125_RS04635. MetaNetX MNXR1803.
- Deoxyuridine [extracellular space] + H+ [extracellular space] => Deoxyuridine [cytosol] + H+ [cytosol]. deoxyuridine transport in via proton symport, encoded by SEVCU125_RS04195. MetaNetX MNXR1815.
- H+ [extracellular space] + D-lactate [extracellular space] <=> H+ [cytosol] + D-lactate [cytosol]. D-Lactate Transport via Proton Symport, no gene assigned. MetaNetX MNXR97838.
- Ethanol [extracellular space] + H+ [extracellular space] <=> Ethanol [cytosol] + H+ [cytosol]. ethanol reversible transport via proton symport, no gene assigned.
- L-Fucose 1-phosphate [extracellular space] + 2 phosphate [cytosol] <=> L-Fucose 1-phosphate [cytosol] + 2 phosphate [extracellular space]. Fucose 1-phosphate transport via phosphate antiport, encoded by SEVCU125_RS01695. MetaNetX MNXR2335.
- ATP [cytosol] + Fe2+ [extracellular space] + H2O [cytosol] => ADP [cytosol] + Fe2+ [cytosol] + H+ [cytosol] + phosphate [cytosol]. iron (II) transport via ABC system, encoded by SEVCU125_RS10560 or (WP_002456696.1 or SEVCU125_RS10890). MetaNetX MNXR2211.
- ATP [cytosol] + Fe3+ [extracellular space] + H2O [cytosol] => ADP [cytosol] + Fe3+ [cytosol] + H+ [cytosol] + phosphate [cytosol]. iron (III) transport via ABC system (EC 3.6.3.30), no gene assigned. MetaNetX MNXR2227.
- ATP [cytosol] + Ferrichrome [extracellular space] + H2O [cytosol] => ADP [cytosol] + Ferrichrome [cytosol] + H+ [cytosol] + phosphate [cytosol]. Ferrichrome transport via ABC module, encoded by ((SEVCU125_RS04860 or SEVCU125_RS04865) and SEVCU125_RS04855 and SEVCU125_RS09060) or (SEVCU125_RS08765 and SEVCU125_RS08760) or SEVCU125_RS08755. MetaNetX MNXR2233.
- ATP [cytosol] + 2 Citrate [extracellular space] + Fe3+ [extracellular space] + H2O [cytosol] => ADP [cytosol] + 2 Citrate [cytosol] + Fe3+ [cytosol] + H+ [cytosol] + phosphate [cytosol]. iron (III) dicitrate transport via ABC system, encoded by SEVCU125_RS07680. MetaNetX MNXR2236.
- Formate [extracellular space] + H+ [extracellular space] <=> Formate [cytosol] + H+ [cytosol]. formate transport in via proton symport, encoded by SEVCU125_RS09635. MetaNetX MNXR2278.
- D-Fructose [extracellular space] + Phosphoenolpyruvate [cytosol] => D-Fructose 1-phosphate [cytosol] + Pyruvate [cytosol]. D-fructose transport via PEP:Pyr PTS, encoded by SEVCU125_RS04525 and unknown gene and SEVCU125_RS04525 and SEVCU125_RS04525 and SEVCU125_RS10275. MetaNetX MNXR82881.
- D-Glucose 6-phosphate [extracellular space] + 2 phosphate [cytosol] => D-Glucose 6-phosphate [cytosol] + 2 phosphate [extracellular space]. Glucose-6-phosphate transport via phosphate antiport, encoded by SEVCU125_RS01695. MetaNetX MNXR69086.
- galactitol [extracellular space] + Phosphoenolpyruvate [cytosol] => Galactitol 1-phosphate [cytosol] + Pyruvate [cytosol]. Galactitol transport via PEP:Pyr PTS, encoded by SEVCU125_RS10275 and unknown genes. MetaNetX MNXR2532.
- D-Glucosamine [extracellular space] + Phosphoenolpyruvate [cytosol] => D-Glucosamine 6-phosphate [cytosol] + Pyruvate [cytosol]. D-glucosamine transport via PEP:Pyr PTS, encoded by unknown gene and SEVCU125_RS10275. MetaNetX MNXR2545.
- ATP [cytosol] + gamma-butyrobetaine [extracellular space] + H2O [cytosol] => ADP [cytosol] + gamma-butyrobetaine [cytosol] + H+ [cytosol] + phosphate [cytosol]. gbbtn[c] ABC transport, encoded by unknown gene and SEVCU125_RS04925 and unknown gene. MetaNetX MNXR93926.
- glycolaldehyde [extracellular space] <=> glycolaldehyde [cytosol]. Glycoaldehydye reversible transport, no gene assigned. MetaNetX MNXR2566.
- D-gluconate [extracellular space] + H+ [extracellular space] <=> D-gluconate [cytosol] + H+ [cytosol]. D-gluconate transport via proton symport, reversible, encoded by SEVCU125_RS00260. MetaNetX MNXR2667.
- ATP [cytosol] + D-glucose [extracellular space] + H2O [cytosol] => ADP [cytosol] + D-glucose [cytosol] + H+ [cytosol] + phosphate [cytosol]. D-glucose transport via ABC system (EC 3.6.3.17), encoded by SEVCU125_RS02570. MetaNetX MNXR93922.
- D-glucose [extracellular space] + Phosphoenolpyruvate [cytosol] => D-Glucose 6-phosphate [cytosol] + Pyruvate [cytosol]. D-glucose transport via PEP:Pyr PTS, encoded by (SEVCU125_RS10950 and SEVCU125_RS10950 and (SEVCU125_RS02540 or SEVCU125_RS10950)) or (SEVCU125_RS10950 and SEVCU125_RS10950 and SEVCU125_RS10275 and (SEVCU125_RS02540 or SEVCU125_RS10950) and unknown gene). MetaNetX MNXR93928.
- ATP [cytosol] + L-glutamine [extracellular space] + H2O [cytosol] => ADP [cytosol] + L-glutamine [cytosol] + H+ [cytosol] + phosphate [cytosol]. L-glutamine transport via ABC system (EC 3.6.3.21), encoded by 904341.3.785_24.peg. MetaNetX MNXR2704.
- ATP [cytosol] + L-glutamate [extracellular space] + H2O [cytosol] => ADP [cytosol] + L-glutamate [cytosol] + H+ [cytosol] + phosphate [cytosol]. L-glutamate transport via ABC system (EC 3.6.3.21), encoded by SEVCU125_RS07300. MetaNetX MNXR39726.
- L-glutamate [extracellular space] + H+ [extracellular space] <=> L-glutamate [cytosol] + H+ [cytosol]. L-glutamate transport via proton symport, reversible, encoded by SEVCU125_RS07450. MetaNetX MNXR31615.
- ATP [cytosol] + Glycyl-L-asparagine [extracellular space] + H2O [cytosol] => ADP [cytosol] + Glycyl-L-asparagine [cytosol] + H+ [cytosol] + phosphate [cytosol]. Glycyl-L-asparagine transport via ABC system, encoded by SEVCU125_RS02980 or SEVCU125_RS02990 or SEVCU125_RS02985 or SEVCU125_RS10615 or SEVCU125_RS02975. MetaNetX MNXR66738.
- ATP [cytosol] + Glycyl-L-aspartate [extracellular space] + H2O [cytosol] => ADP [cytosol] + Glycyl-L-aspartate [cytosol] + H+ [cytosol] + phosphate [cytosol]. Glycyl-L-aspartate transport via ABC system, encoded by SEVCU125_RS02980 or SEVCU125_RS02990 or SEVCU125_RS02985 or SEVCU125_RS10615 or SEVCU125_RS02975. MetaNetX MNXR66732.
- ATP [cytosol] + glycine betaine [extracellular space] + H2O [cytosol] => ADP [cytosol] + glycine betaine [cytosol] + H+ [cytosol] + phosphate [cytosol]. Glycine betaine transport via ABC system, encoded by (unknown gene and SEVCU125_RS04925 and unknown gene) or SEVCU125_RS04925. MetaNetX MNXR2744.
- glycine betaine [extracellular space] + H+ [extracellular space] <=> glycine betaine [cytosol] + H+ [cytosol]. Glycine betaine transport via proton symport, reversible, encoded by SEVCU125_RS11150 or SEVCU125_RS05900. MetaNetX MNXR2745.
- Glycerol 3-phosphate [extracellular space] + H+ [extracellular space] => Glycerol 3-phosphate [cytosol] + H+ [cytosol]. glycerol-3-phosphate transport in via proton symport irreversible, encoded by glpT [WP_001831473.1] or SEVCU125_RS00275.
- ATP [cytosol] + Gly-Cys [extracellular space] + H2O [cytosol] => ADP [cytosol] + Gly-Cys [cytosol] + H+ [cytosol] + phosphate [cytosol]. Gly-Cys ABC transporter, encoded by SEVCU125_RS02980 or SEVCU125_RS02990 or SEVCU125_RS02985 or SEVCU125_RS10615 or SEVCU125_RS02975. MetaNetX MNXR29608.
- Glycerol [cytosol] <=> Glycerol [extracellular space]. Glycerol Transport via Channel, encoded by SEVCU125_RS05450. MetaNetX MNXR100343.
- ATP [cytosol] + Glycyl-L-glutamine [extracellular space] + H2O [cytosol] => ADP [cytosol] + Glycyl-L-glutamine [cytosol] + H+ [cytosol] + phosphate [cytosol]. Glycyl-L-glutamine transport via ABC system, encoded by SEVCU125_RS02980 or SEVCU125_RS02990 or SEVCU125_RS02985 or SEVCU125_RS10615 or SEVCU125_RS02975. MetaNetX MNXR66739.
- ATP [cytosol] + Glycyl-L-glutamate [extracellular space] + H2O [cytosol] => ADP [cytosol] + Glycyl-L-glutamate [cytosol] + H+ [cytosol] + phosphate [cytosol]. Glycyl-L-glutamate transport via ABC system, encoded by SEVCU125_RS02980 or SEVCU125_RS02990 or SEVCU125_RS02985 or SEVCU125_RS10615 or SEVCU125_RS02975. MetaNetX MNXR66729.